One subsystem of Bacteroides_caccae (ChildrenGutMicrobialGEMs), a genome-scale metabolic model of Bacteroides caccae: 4 reactions.

1. sn-Glycero-3-phosphoethanolamine glycerophosphohydrolase, EC 3.1.4.2
   H2O + Glycerophosphoethanolamine => Glycerol-3-phosphate + Aminoethanol  (cytosol)
   KEGG R01470

2. sn-Glycerol-3-phosphate:NADP+ 2-oxidoreductase, EC 1.1.1.261
   NADP + Glycerol-3-phosphate <=> H+ + NADPH + Glycerone-phosphate  (cytosol)
   KEGG R00844

3. sn-Glycerol-3-phosphate:NAD+ 2-oxidoreductase, EC 1.1.1.261
   NAD + Glycerol-3-phosphate <=> H+ + NADH + Glycerone-phosphate  (cytosol)
   KEGG R00842

4. sn-Glycero-3-phosphocholine glycerophosphohydrolase, EC 3.1.4.2
   H2O + Glycerophosphocholine => Glycerol-3-phosphate + Choline  (cytosol)
   KEGG R01030

Subsystem: Glycerophospholipid metabolism